One subsystem of BC (cumbof/muODE), a genome-scale metabolic model of an organism or community that the file does not name: 14 reactions and 3 genes.

1. Ribulose Phosphate 3 Epimerase, EC 5.1.3.1
   L-ribulose-5-phosphate <-> L-Xylulose 5-phosphate  (cytosol)
   Genes: CP022412_2_1265

2. D-ribose-5-phosphate aldose-ketose-isomerase, EC 5.3.1.6
   ribose-5-phosphate <-> D-Ribulose5-phosphate  (cytosol)

3. D-Ribulose-5-phosphate 3-epimerase, EC 5.1.3.1
   D-Ribulose5-phosphate <-> D-Xylulose5-phosphate  (cytosol)
   Genes: CP022412_2_1265

4. D-Fructose 6-phosphate:D-glyceraldehyde-3-phosphate glycolaldehyde transferase, EC 2.2.1.1
   D-fructose-6-phosphate + Glyceraldehyde3-phosphate <-> D-Xylulose5-phosphate + D-Erythrose4-phosphate  (cytosol)
   Genes: CP022412_2_2023

5. Sedoheptulose-7-phosphate:D-glyceraldehyde-3-phosphate glycolaldehyde transferase, EC 2.2.1.1
   Glyceraldehyde3-phosphate + Sedoheptulose7-phosphate <-> ribose-5-phosphate + D-Xylulose5-phosphate  (cytosol)
   Genes: CP022412_2_2023

6. sedoheptulose-7-phosphate:D-glyceraldehyde-3-phosphate glycolaldehydetransferase, EC 2.2.1.1
   ribose-5-phosphate + Aminofructose 6-phosphate <-> Sedoheptulose7-phosphate + Iminoerythrose 4-phosphate  (cytosol)
   Genes: CP022412_2_2023

7. sedoheptulose-7-phosphate:D-glyceraldehyde-3-phosphate glyceronetransferase, EC 2.2.1.2
   Glyceraldehyde3-phosphate + Sedoheptulose7-phosphate <-> D-fructose-6-phosphate + D-Erythrose4-phosphate  (cytosol)
   Genes: CP022412_2_3221

8. beta-D-Fructose 6-phosphate:D-glyceraldehyde-3-phosphate glycolaldehyde transferase, EC 2.2.1.1
   Glyceraldehyde3-phosphate + 6-O-phosphonato-beta-D-fructofuranose <-> D-Xylulose5-phosphate + D-Erythrose4-phosphate  (cytosol)
   Genes: CP022412_2_2023

9. D-xylulose-5-phosphate:thiamin diphosphate glycolaldehydetransferase, EC 2.2.1.1
   TPP + D-Xylulose5-phosphate <-> Glyceraldehyde3-phosphate + 2-(1,2-Dihydroxyethyl)-TPP  (cytosol)
   Genes: CP022412_2_2023

10. Sedoheptulose-7-phosphate:D-glyceraldehyde-3-phosphate glycolaldehyde transferase, EC 2.2.1.1
   Glyceraldehyde3-phosphate + Sedoheptulose7-phosphate <-> D-Xylulose5-phosphate + alpha-D-Ribose 5-phosphate  (cytosol)
   Genes: CP022412_2_2023

11. D-ribose-5-phosphate aldose-ketose-isomerase, EC 5.3.1.6
   alpha-D-Ribose 5-phosphate <-> D-Ribulose5-phosphate  (cytosol)

12. sedoheptulose-7-phosphate:D-glyceraldehyde-3-phosphate glycolaldehydetransferase, EC 2.2.1.1
   Aminofructose 6-phosphate + alpha-D-Ribose 5-phosphate <-> Sedoheptulose7-phosphate + Iminoerythrose 4-phosphate  (cytosol)
   Genes: CP022412_2_2023

13. D-Sedoheptulose-7-phosphate:thiamin diphosphate glycolaldehydetransferase, EC 2.2.1.1
   TPP + Sedoheptulose7-phosphate <-> ribose-5-phosphate + 2-(1,2-Dihydroxyethyl)-TPP  (cytosol)
   Genes: CP022412_2_2023

14. D-Sedoheptulose-7-phosphate:thiamin diphosphate glycolaldehydetransferase, EC 2.2.1.1
   TPP + Sedoheptulose7-phosphate <-> 2-(1,2-Dihydroxyethyl)-TPP + alpha-D-Ribose 5-phosphate  (cytosol)
   Genes: CP022412_2_2023

Subsystem: pentose phosphate pathway (non-oxidative branch)